AGORA2 Stenotrophomonas maltophilia AU12 09: Urea cycle
Organism: Stenotrophomonas maltophilia AU12 09
9 reactions and 17 genes.

1. N-acetylglutamate synthase, EC 2.3.1.1
   Acetyl-CoA + L-glutamate => N-acetyl-L-glutamate(2-) + CoA + H+  (cytosol)
   Genes: C405_RS08860

2. Acetylornithine deacetylase, reversible, EC 3.5.1.14, 3.5.1.16
   N(2)-acetyl-L-ornithine + H2O <=> Acetate + Ornithine  (cytosol)
   Genes: (C405_RS08850 or WP_005417698.1) or (WP_005415578.1 or WP_005415868.1 or C405_RS17255)

3. L Citrulline N5 carbamoyldihydrolase
   L-citrulline + H2O + 2 H+ <=> CO2 + Ammonium + Ornithine  (cytosol)
   Genes: C405_RS13350 or WP_005416317.1

4. Glycine Amidinotransferase, Cytosolic, EC 2.1.4.1
   L-arginine + Glycine <=> guanidinoacetic acid + Ornithine  (cytosol)
   Genes: C405_RS18610

5. Ornithine Decarboxylase, EC 4.1.1.17
   H+ + Ornithine => CO2 + Putrescine  (cytosol)
   Genes: C405_RS17085

6. Spermidine Synthase, EC 2.5.1.16
   S-Adenosylmethioninamine + Putrescine => 5-Methylthioadenosine + H+ + Spermidine  (cytosol)
   Genes: C405_RS03535 or WP_005419974.1

7. N-acetyl-g-glutamyl-phosphate reductase, EC 1.2.1.38
   2-acetamido-5-oxopentanoate + NADP+ + phosphate <=> N-acetyl-L-gamma-glutamyl phosphate(3-) + H+ + NADPH  (cytosol)
   Genes: C405_RS08865 or WP_005417695.1

8. Arginase, EC 3.5.3.1
   L-arginine + H2O => Ornithine + Urea  (cytosol)
   Genes: (C405_RS01985 or WP_005420594.1) or WP_005417314.1

9. L-Glutamate 5-Semialdehyde Dehydratase (Spontaneous)
   L-Glutamate 5-semialdehyde => 1-Pyrroline-5-carboxylate + H2O + H+  (cytosol)